One subsystem of GCA_040096145.1 (dienerlab/2026_strain_course), a genome-scale metabolic model of an organism or community that the file does not name: 3 reactions and 2 genes.

1. 1-hydroxyphenazine synthase, EC 2.8.3.10
   H+ + O2 + NADH + phenazine-1-carboxylic acid <-> H2O + CO2 + NAD + 1-hydroxyphenazine  (cytosol)
   Genes: JBBMFH010000016_1_43 and JBBMFH010000016_1_44
   KEGG R11578; MetaNetX MNXR114870

2. (3S)-citryl-CoA oxaloacetate-lyase (acetyl-CoA-forming), EC 4.1.3.34
   (3S)-Citryl-CoA <-> H+ + Acetyl-CoA + Oxaloacetate  (cytosol)
   Genes: JBBMFH010000016_1_43 and JBBMFH010000016_1_44
   KEGG R00354; MetaNetX MNXR106488

3. Acetyl-CoA:citrate CoA-transferase, EC 2.8.3.10
   H+ + Acetyl-CoA + Citrate -> Acetate + (3S)-Citryl-CoA  (cytosol)
   Genes: JBBMFH010000016_1_43 and JBBMFH010000016_1_44
   KEGG R01323; MetaNetX MNXR106925

Subsystem: citrate degradation